One subsystem of iMM1415 (opencobra/m_model_collection), a genome-scale metabolic model of Mus musculus: 27 reactions and 24 genes.
The model file names no subsystems; reactions are grouped by the subsystem or pathway that their identifiers have in BiGG, VMH, KEGG or MetaCyc, so a group may be only a fragment of its pathway.

- L-Aspartate + H+ -> CO2 + ala__B in the cytosol. Aspartate 1-decarboxylase (EC 4.1.1.11, 4.1.1.15), encoded by Gad1 or Gad1.
- Nicotinamide adenine dinucleotide phosphate - reduced + H+ + 7,8-Dihydrofolate <-> Nicotinamide adenine dinucleotide phosphate + 5,6,7,8-Tetrahydrofolate in the cytosol. Dihydrofolate reductase (EC 1.5.1.3), encoded by Dhfr.
- Isopentenyl diphosphate + Dimethylallyl diphosphate -> Diphosphate + Geranyl diphosphate in the cytosol. Dimethylallyltranstransferase (EC 2.5.1.1), encoded by Ggps1.
- Geranyl diphosphate + Isopentenyl diphosphate -> Diphosphate + Farnesyl diphosphate in the cytosol. Geranyltranstransferase (EC 2.5.1.10), encoded by Ggps1.
- ATP C10H12N5O13P3 + Dephospho-CoA -> H+ + ADP C10H12N5O10P2 + Coenzyme A in the cytosol. Dephospho-CoA kinase (EC 2.7.1.24), encoded by Coasy.
- H+ + ATP C10H12N5O13P3 + FMN C17H19N4O9P -> Diphosphate + Flavin adenine dinucleotide oxidized in the cytosol. FMN adenylyltransferase (EC 2.7.7.2), encoded by Flad1 or Flad1.
- L-Glutamate + L-Cysteine + ATP C10H12N5O13P3 -> Gamma-L-Glutamyl-L-cysteine + H+ + ADP C10H12N5O10P2 + Phosphate in the cytosol. Gamma-glutamylcysteine synthetase (EC 6.3.2.2), encoded by Gclc and Gclm.
- Gamma-L-Glutamyl-L-cysteine + ATP C10H12N5O13P3 + Glycine -> Phosphate + Reduced glutathione + H+ + ADP C10H12N5O10P2 in the cytosol. Glutathione synthetase (EC 6.3.2.3), encoded by Gss.
- H2O + GTP C10H12N5O14P3 -> 2-Amino-4-hydroxy-6-(erythro-1,2,3-trihydroxypropyl)dihydropteridine triphosphate + H+ + Formate in the cytosol. GTP cyclohydrolase I (EC 3.5.4.16), encoded by Gch1.
- ATP C10H12N5O13P3 + Nicotinamide adenine dinucleotide -> H+ + ADP C10H12N5O10P2 + Nicotinamide adenine dinucleotide phosphate in the cytosol. NAD kinase (EC 2.7.1.23), encoded by Nadk.
- H2O + Nicotinamide adenine dinucleotide -> Nicotinamide + H+ + ADPribose C15H21N5O14P2 in the cytosol. NAD nucleosidase (EC 3.2.2.5, 3.2.2.6, 3.5.1.-), no gene assigned.
- 5-Phospho-alpha-D-ribose 1-diphosphate + Quinolinate + 2 H+ -> Diphosphate + CO2 + Nicotinate D-ribonucleotide in the cytosol. Nicotinate-nucleotide diphosphorylase (carboxylating) (EC 2.4.2.19), encoded by Qprt.
- ATP C10H12N5O13P3 + (R)-Pantothenate -> H+ + ADP C10H12N5O10P2 + D-4'-Phosphopantothenate in the cytosol. Pantothenate kinase (EC 2.7.1.33), encoded by Pank3 or Pank2 or Pank1 or Pank1 or Pank2 or Pank1 or Pank2 or Pank2 or Pank4.
- 2 5-Amino-4-oxopentanoate -> 2 H2O + H+ + Porphobilinogen in the cytosol. Porphobilinogen synthase (EC 4.2.1.24), encoded by Alad or Alad.
- H2O + 4 Porphobilinogen -> Hydroxymethylbilane + 4 Ammonium in the cytosol. Hydroxymethylbilane synthase (EC 2.5.1.61, 4.3.1.8), encoded by Hmbs.
- Hydroxymethylbilane -> Uroporphyrinogen III + H2O in the cytosol. Uroporphyrinogen-III synthase (EC 4.2.1.75), encoded by Uros.
- Uroporphyrinogen III + 4 H+ -> 4 CO2 + Coproporphyrinogen III in the cytosol. Uroporphyrinogen decarboxylase (uroporphyrinogen III) (EC 4.1.1.37), encoded by Urod.
- 2 H+ + O2 + Coproporphyrinogen III -> 2 H2O + 2 CO2 + Protoporphyrinogen IX in the cytosol. Coproporphyrinogen oxidase (O2 required) (EC 1.3.3.3), encoded by Cpox.
- H+ + N-((R)-4-Phosphopantothenoyl)-L-cysteine -> CO2 + Pantetheine 4'-phosphate in the cytosol. Phosphopantothenoylcysteine decarboxylase (EC 4.1.1.36), encoded by Ppcdc.
- ATP C10H12N5O13P3 + N Ribosylnicotinamide C11H15N2O5 -> H+ + ADP C10H12N5O10P2 + NMN C11H14N2O8P in the cytosol. Ribosylnicotinamide kinase (EC 2.7.1.22), encoded by Nmrk1.
- H2O + Thiamine diphosphate -> Phosphate + H+ + Thiamin monophosphate in the cytosol. Thiamin pyrophosphatase (EC 3.6.1, 3.6.1.-, 3.6.1.15), no gene assigned.
- Pyridoxamine 5'-phosphate + H2O -> Phosphate + Pyridoxamine in the cytosol. Hypothetical enyme (EC 3.1.3.74), encoded by Pdxp.
- ATP C10H12N5O13P3 + Pyridoxamine -> Pyridoxamine 5'-phosphate + H+ + ADP C10H12N5O10P2 in the cytosol. Pyridoxamine kinase (EC 2.7.1.35), encoded by Pdxk.
- Pyridoxine 5'-phosphate + H2O -> Phosphate + Pyridoxine in the cytosol. Pyridoxine 5-phosphate phosphatase (EC 3.1.3.74), encoded by Pdxp.
- ATP C10H12N5O13P3 + Pyridoxine -> Pyridoxine 5'-phosphate + H+ + ADP C10H12N5O10P2 in the cytosol. Pyridoxine kinase (EC 2.7.1.35), encoded by Pdxk.
- Pyridoxal + ATP C10H12N5O13P3 -> H+ + ADP C10H12N5O10P2 + Pyridoxal 5'-phosphate in the cytosol. Pyridoxal kinase (EC 2.7.1.35), encoded by Pdxk.
- H2O + Pyridoxal 5'-phosphate -> Phosphate + Pyridoxal in the cytosol. Pyridoxal 5-phosphate phosphatase (EC 3.1.3.74), encoded by Pdxp.

Subsystem: Cofactor and Prosthetic Group Biosynthesis